Reactions with no subsystem in an organism or community that the file does not name
Subsystem of lane122s000541_shovill (franciscozorrilla/soil_auxo), a genome-scale metabolic model of an organism or community that the file does not name. It holds 4 reactions and 2 genes.

1. Flavodoxin reductase (NADPH), EC 1.19.1.1
   Flavodoxin (oxidized) - obsolete + H+ + NADPH → Flavodoxin (reduced) - obsolete + NADP+  (cytosol)
   KEGG R11485; MetaNetX MNXR99598

2. MTAM_1
   5-Formyltetrahydrofolate + H+ ⇌ H2O + 5,10-Methenyltetrahydrofolate  (cytosol)

3. NADH oxidase, EC 1.6.3.1, 1.6.3.3
   H+ + NADH + O2 → Hydrogen peroxide + NAD+  (cytosol)
   Genes: contig00002_422 and contig00008_21
   Rhea 11264, 11265; KEGG R07171; MetaNetX MNXR102010

4. Biomass reaction
   0.000223 10-Formyltetrahydrofolate + 0.513689 L-Alanine + 0.000223 S-Adenosyl-L-methionine + 0.295792 L-Arginine + 0.241055 L-Asparagine + 0.241055 L-Aspartate + 54.1248 ATP + 0.005205 Calcium + 0.005205 Chloride + 0.000576 CoA + 0.0001 Co2+ + 0.133508 CTP + 0.000709 Copper + 0.09158 L-Cysteine + 0.026166 DATP + 0.027017 DCTP + 0.027017 DGTP + 0.026166 DTTP + 0.000223 FAD + 0.006715 Fe2+ + 0.007808 Iron (Fe3+) + 0.26316 L-Glutamine + 0.26316 L-Glutamate + 0.612638 Glycine + 0.215096 GTP + 48.6015 H2O + 0.094738 L-Histidine + 0.290529 L-Isoleucine + 0.195193 Potassium + 0.450531 L-Leucine + 0.343161 L-Lysine + 0.153686 L-Methionine + 0.008675 Magnesium + 0.000223 5,10-Methylenetetrahydrofolate + 0.000691 Manganese + 0.0001 Menaquinol 8 + 0.001831 NAD+ + 0.000447 NADP+ + 0.185265 L-Phenylalanine + 0.221055 L-Proline + 0.000223 Pyridoxal 5'-phosphate + 0.000223 Riboflavin C17H20N4O6 + 0.215792 L-Serine + 0.004338 Sulfate + 0.000223 5,6,7,8-Tetrahydrofolate + 0.000223 Thiamine diphosphate + 0.253687 L-Threonine + 0.056843 L-Tryptophan + 0.137896 L-Tyrosine + 0.1 Undecaprenyl-diphospho-N-acetylmuramoyl-(N-acetylglucosamine)-L-ala-D-glu-meso-2,6-diaminopimeloyl-D-ala-D-ala + 0.144104 UTP + 0.423162 L-Valine + 0.000341 Zinc → 53.95 ADP + 53.95 H+ + 53.9457 Phosphate + 0.773903 Diphosphate  (cytosol)